Carbon metabolism - Ovis aries (sheep)
KEGG pathway oas01200
Organism: Ovis aries (sheep) (Eukaryotes > Animals > Mammals > Artiodactyla)
Projected from a reference pathway through KEGG orthologs, so not all of it need apply to this organism.
Class: Pathway map

Carbon metabolism is the most basic aspect of life. This map presents an overall view of central carbon metabolism, where the number of carbons is shown for each compound denoted by a circle, excluding a cofactor (CoA, CoM, THF, or THMPT) that is replaced by an asterisk. The map contains carbon utilization pathways of glycolysis (map00010), pentose phosphate pathway (map00030), and citrate cycle (map00020), and six known carbon fixation pathways (map00710 and map00720) as well as some pathways of methane metabolism (map00680). The six carbon fixation pathways are: (1) reductive pentose phosphate cycle (Calvin cycle) in plants and cyanobacteria that perform oxygenic photosynthesis, (2) reductive citrate cycle in photosynthetic green sulfur bacteria and some chemolithoautotrophs, (3) 3-hydroxypropionate bi-cycle in photosynthetic green nonsulfur bacteria, two variants of 4-hydroxybutyrate pathways in Crenarchaeota called (4) hydroxypropionate-hydroxybutyrate cycle and (5) dicarboxylate-hydroxybutyrate cycle, and (6) reductive acetyl-CoA pathway in methanogenic bacteria.

## Pentose phosphate pathway (Pentose phosphate cycle) (module M00004, complete in this genome)
1) beta-D-Glucose 6-phosphate => D-Glucono-1,5-lactone 6-phosphate. beta-D-Glucose 6-phosphate + NADP+ <=> D-Glucono-1,5-lactone 6-phosphate + NADPH + H+ (R02736, EC 1.1.1.363, 1.1.1.49). Catalysed by glucose-6-phosphate 1-dehydrogenase: G6PD (443211); hexose-6-phosphate dehydrogenase: H6PD (101114124). Alternatively: beta-D-Glucose 6-phosphate + NAD+ <=> D-Glucono-1,5-lactone 6-phosphate + NADH + H+ (R10907, EC 1.1.1.363). Catalysed by glucose-6-phosphate 1-dehydrogenase: G6PD.
2) D-Glucono-1,5-lactone 6-phosphate => 6-Phospho-D-gluconate. D-Glucono-1,5-lactone 6-phosphate + H2O <=> 6-Phospho-D-gluconate (R02035, EC 3.1.1.31). Catalysed by 6-phosphogluconolactonase: PGLS (101111093); hexose-6-phosphate dehydrogenase: H6PD.
3) 6-Phospho-D-gluconate => D-Ribulose 5-phosphate. 6-Phospho-D-gluconate + NADP+ <=> D-Ribulose 5-phosphate + CO2 + NADPH + H+ (R01528, EC 1.1.1.44). Catalysed by 6-phosphogluconate dehydrogenase: PGD (443541). Alternatively: 6-Phospho-D-gluconate + NAD+ <=> D-Ribulose 5-phosphate + CO2 + NADH + H+ (R10221, EC 1.1.1.343). Catalysed by 6-phosphogluconate dehydrogenase: PGD.
4) D-Ribulose 5-phosphate <=> D-Xylulose 5-phosphate (R01529, EC 5.1.3.1). Catalysed by ribulose-phosphate 3-epimerase: RPE (101123013).
5) From the product of step 3: D-Ribulose 5-phosphate <=> D-Ribose 5-phosphate. D-Ribose 5-phosphate <=> D-Ribulose 5-phosphate (R01056, EC 5.3.1.6). Catalysed by ribose 5-phosphate isomerase A: RPIA (101110313).
6) D-Ribose 5-phosphate + D-Xylulose 5-phosphate <=> Sedoheptulose 7-phosphate + D-Glyceraldehyde 3-phosphate. Sedoheptulose 7-phosphate + D-Glyceraldehyde 3-phosphate <=> D-Ribose 5-phosphate + D-Xylulose 5-phosphate (R01641, EC 2.2.1.1). Catalysed by transketolase: TKTL2 (101106590), TKT (101107229), TKTL1 (101109516).
7) Sedoheptulose 7-phosphate + D-Glyceraldehyde 3-phosphate <=> D-Erythrose 4-phosphate + D-Fructose 6-phosphate (R08575, EC 2.2.1.2). Catalysed by transaldolase: TALDO1 (100135441).
8) D-Erythrose 4-phosphate + D-Xylulose 5-phosphate <=> D-Fructose 6-phosphate + D-Glyceraldehyde 3-phosphate. D-Fructose 6-phosphate + D-Glyceraldehyde 3-phosphate <=> D-Erythrose 4-phosphate + D-Xylulose 5-phosphate (R01067, EC 2.2.1.1). Catalysed by transketolase: TKTL2, TKT, TKTL1.
9) D-Fructose 6-phosphate <=> alpha-D-Glucose 6-phosphate. alpha-D-Glucose 6-phosphate <=> D-Fructose 6-phosphate (R13199, EC 5.3.1.9). Catalysed by glucose-6-phosphate isomerase: GPI (101112413).
10) alpha-D-Glucose 6-phosphate <=> beta-D-Glucose 6-phosphate (R02739, EC 5.3.1.9). Catalysed by glucose-6-phosphate isomerase: GPI.

## Glycolysis (Embden-Meyerhof pathway), glucose => pyruvate (module M00001, complete in this genome)
1) alpha-D-Glucose => alpha-D-Glucose 6-phosphate. ATP + alpha-D-Glucose <=> ADP + alpha-D-Glucose 6-phosphate (R01786, EC 2.7.1.1, 2.7.1.2). Catalysed by hexokinase: HK1 (100036759), HK2 (101107690), HKDC1 (101107841), HK3 (101119209); glucokinase: GCK (101117412). Alternatively: alpha-D-Glucose + ADP <=> alpha-D-Glucose 6-phosphate + AMP (R09085, EC 2.7.1.147). Catalysed by ADP-dependent glucokinase: ADPGK (101116836).
2) alpha-D-Glucose 6-phosphate <=> D-Fructose 6-phosphate. Reaction R13199 (GPI), as in step 9 of module M00004.
3) D-Fructose 6-phosphate => D-Fructose 1,6-bisphosphate. ATP + D-Fructose 6-phosphate <=> ADP + D-Fructose 1,6-bisphosphate (R00756, EC 2.7.1.11). Catalysed by 6-phosphofructokinase 1: PFKP (101108592), PFKL (443164), PFKM (443489).
4) D-Fructose 1,6-bisphosphate <=> Glycerone phosphate + D-Glyceraldehyde 3-phosphate (R01068, EC 4.1.2.13). Catalysed by fructose-bisphosphate aldolase, class I: ALDOC (101105422), ALDOA (443085), ALDOB (443440).
5) Glycerone phosphate <=> D-Glyceraldehyde 3-phosphate. D-Glyceraldehyde 3-phosphate <=> Glycerone phosphate (R01015, EC 5.3.1.1). Catalysed by triosephosphate isomerase (TIM): TPI1 (101108565).
6) D-Glyceraldehyde 3-phosphate <=> 3-Phospho-D-glyceroyl phosphate. D-Glyceraldehyde 3-phosphate + Orthophosphate + NAD+ <=> 3-Phospho-D-glyceroyl phosphate + NADH + H+ (R01061, EC 1.2.1.12). Catalysed by glyceraldehyde 3-phosphate dehydrogenase (phosphorylating): 114110581, GAPDH (443005).
7) 3-Phospho-D-glyceroyl phosphate <=> 3-Phospho-D-glycerate. ATP + 3-Phospho-D-glycerate <=> ADP + 3-Phospho-D-glyceroyl phosphate (R01512, EC 2.7.2.3). Catalysed by phosphoglycerate kinase: PGK1 (100216440), PGK2 (101102678).
8) 3-Phospho-D-glycerate <=> 2-Phospho-D-glycerate. 2-Phospho-D-glycerate <=> 3-Phospho-D-glycerate (R01518, EC 5.4.2.11). Catalysed by 2,3-bisphosphoglycerate-dependent phosphoglycerate mutase: PGAM1 (101108532), 101114294, 101120366, PGAM2 (101123502).
9) 2-Phospho-D-glycerate <=> Phosphoenolpyruvate. 2-Phospho-D-glycerate <=> Phosphoenolpyruvate + H2O (R00658, EC 4.2.1.11). Catalysed by enolase 1/2/3: ENO2 (101109164), ENO1 (101118119), ENO3 (443086); enolase 4: ENO4 (101104109).
10) Phosphoenolpyruvate => Pyruvate. ATP + Pyruvate <=> ADP + Phosphoenolpyruvate (R00200, EC 2.7.1.40). Catalysed by pyruvate kinase: PKM (114108635); pyruvate kinase isozymes R/L: PKLR (780515).

## Citrate cycle (TCA cycle, Krebs cycle) (module M00009, complete in this genome)
1) Acetyl-CoA + Oxaloacetate <=> Citrate. Citrate + CoA <=> Acetyl-CoA + H2O + Oxaloacetate (R00351, EC 2.3.3.1). Catalysed by citrate synthase: CS (101109163).
2) Citrate => Isocitrate. Citrate <=> cis-Aconitate + H2O (R01325, EC 4.2.1.3). Catalysed by aconitate hydratase: ACO2 (101103148), ACO1 (101112791). Then: Isocitrate <=> cis-Aconitate + H2O (R01900, EC 4.2.1.3). Catalysed by aconitate hydratase: ACO2, ACO1. Alternatively: Citrate <=> Isocitrate (R01324, EC 4.2.1.3). Catalysed by aconitate hydratase: ACO2, ACO1.
3) Isocitrate => 2-Oxoglutarate. Isocitrate + NADP+ <=> Oxalosuccinate + NADPH + H+ (R01899, EC 1.1.1.42). Catalysed by isocitrate dehydrogenase: IDH2 (101102843), IDH1 (443257). Then: Oxalosuccinate <=> 2-Oxoglutarate + CO2 (R00268, EC 1.1.1.42). Catalysed by isocitrate dehydrogenase: IDH2, IDH1. Alternatively: Isocitrate + NADP+ <=> 2-Oxoglutarate + CO2 + NADPH + H+ (R00267, EC 1.1.1.42). Catalysed by isocitrate dehydrogenase: IDH2, IDH1. Alternatively: Isocitrate + NAD+ <=> 2-Oxoglutarate + CO2 + NADH + H+ (R00709, EC 1.1.1.41). Catalysed by isocitrate dehydrogenase (NAD+): IDH3B (101104080), IDH3G (101110910), IDH3A (101120868).
4) 2-Oxoglutarate + Enzyme N6-(lipoyl)lysine => [Dihydrolipoyllysine-residue succinyltransferase] S-succinyldihydrolipoyllysine. 2-Oxoglutarate + Thiamin diphosphate <=> 3-Carboxy-1-hydroxypropyl-ThPP + CO2 (R00621, EC 1.2.4.2). Catalysed by 2-oxoglutarate dehydrogenase E1 component: OGDH (101115360), OGDHL (101118331). Then: 3-Carboxy-1-hydroxypropyl-ThPP + Enzyme N6-(lipoyl)lysine <=> [Dihydrolipoyllysine-residue succinyltransferase] S-succinyldihydrolipoyllysine + Thiamin diphosphate (R03316, EC 1.2.4.2). Catalysed by 2-oxoglutarate dehydrogenase E1 component: OGDH, OGDHL. Alternatively: 2-Oxoglutarate + Enzyme N6-(lipoyl)lysine <=> [Dihydrolipoyllysine-residue succinyltransferase] S-succinyldihydrolipoyllysine + CO2 (R01700, EC 1.2.4.2). Catalysed by 2-oxoglutarate dehydrogenase E1 component: OGDH, OGDHL.
5) [Dihydrolipoyllysine-residue succinyltransferase] S-succinyldihydrolipoyllysine => Succinyl-CoA + Enzyme N6-(dihydrolipoyl)lysine. Succinyl-CoA + Enzyme N6-(dihydrolipoyl)lysine <=> CoA + [Dihydrolipoyllysine-residue succinyltransferase] S-succinyldihydrolipoyllysine (R02570, EC 2.3.1.61). Catalysed by 2-oxoglutarate dehydrogenase E2 component (dihydrolipoamide succinyltransferase): DLST (101108658).
6) Enzyme N6-(dihydrolipoyl)lysine => Enzyme N6-(lipoyl)lysine. Enzyme N6-(dihydrolipoyl)lysine + NAD+ <=> Enzyme N6-(lipoyl)lysine + NADH + H+ (R07618, EC 1.8.1.4). Catalysed by dihydrolipoyl dehydrogenase: DLD (101105152).
7) Succinyl-CoA <=> Succinate. GTP + Succinate + CoA <=> GDP + Orthophosphate + Succinyl-CoA (R00432, EC 6.2.1.4). Catalysed by succinyl-CoA synthetase alpha subunit: SUCLG1 (101122512); succinyl-CoA synthetase beta subunit: SUCLA2 (101113602), SUCLG2 (101117623), 114118746. Alternatively: ITP + Succinate + CoA <=> IDP + Orthophosphate + Succinyl-CoA (R00727, EC 6.2.1.4). Catalysed by succinyl-CoA synthetase alpha subunit: SUCLG1; succinyl-CoA synthetase beta subunit: SUCLA2, SUCLG2, 114118746.
8) Succinate <=> Fumarate. Quinone + Succinate <=> Hydroquinone + Fumarate (R02164, EC 1.3.5.1). Catalysed by succinate dehydrogenase (ubiquinone) flavoprotein subunit: SDHA (100036762); succinate dehydrogenase (ubiquinone) iron-sulfur subunit: SDHB (101108729); succinate dehydrogenase (ubiquinone) cytochrome b560 subunit: SDHC (101105616); succinate dehydrogenase (ubiquinone) membrane anchor subunit: SDHD (101111485), 780442, 780772.
9) Fumarate <=> (S)-Malate. (S)-Malate <=> Fumarate + H2O (R01082, EC 4.2.1.2). Catalysed by fumarate hydratase, class II: FH (100302102).
10) (S)-Malate <=> Oxaloacetate. (S)-Malate + NAD+ <=> Oxaloacetate + NADH + H+ (R00342, EC 1.1.1.37). Catalysed by malate dehydrogenase: MDH1 (101116035); malate dehydrogenase: MDH2 (443091).

## Glycine cleavage system (module M00621, complete in this genome)
1) Glycine + Lipoylprotein <=> [Protein]-S8-aminomethyldihydrolipoyllysine + CO2 (R03425, EC 1.4.4.2). Catalysed by glycine cleavage system P protein (glycine dehydrogenase): GLDC (101117476).
2) [Protein]-S8-aminomethyldihydrolipoyllysine + Tetrahydrofolate <=> Dihydrolipoylprotein + 5,10-Methylenetetrahydrofolate + Ammonia (R04125, EC 2.1.2.10). Catalysed by glycine cleavage system T protein (aminomethyltransferase): AMT (101104276).
3) Dihydrolipoylprotein => Lipoylprotein. Dihydrolipoylprotein + NAD+ <=> Lipoylprotein + NADH + H+ (R03815, EC 1.8.1.4). Catalysed by dihydrolipoyl dehydrogenase: DLD.
4) From the substrate of step 2: Glycine + Tetrahydrofolate => Ammonia + 5,10-Methylenetetrahydrofolate. Glycine + Tetrahydrofolate + NAD+ <=> 5,10-Methylenetetrahydrofolate + Ammonia + CO2 + NADH + H+ (R01221, EC 1.4.1.27). Catalysed by glycine cleavage system P protein (glycine dehydrogenase): GLDC; dihydrolipoyl dehydrogenase: DLD; glycine cleavage system T protein (aminomethyltransferase): AMT; glycine cleavage system H protein: 101110116, GCSH (101120772), 114113596, 114113605, 114116451.

## Serine biosynthesis, glycerate-3P => serine (module M00020, complete in this genome)
1) 3-Phospho-D-glycerate => 3-Phosphonooxypyruvate. 3-Phospho-D-glycerate + NAD+ <=> 3-Phosphonooxypyruvate + NADH + H+ (R01513, EC 1.1.1.95). Catalysed by D-3-phosphoglycerate dehydrogenase / 2-oxoglutarate reductase: PHGDH (101111328).
2) 3-Phosphonooxypyruvate => O-Phospho-L-serine. O-Phospho-L-serine + 2-Oxoglutarate <=> 3-Phosphonooxypyruvate + L-Glutamate (R04173, EC 2.6.1.52). Catalysed by phosphoserine aminotransferase: PSAT1 (101120382).
3) O-Phospho-L-serine => L-Serine. O-Phospho-L-serine + H2O <=> L-Serine + Orthophosphate (R00582, EC 3.1.3.3). Catalysed by phosphoserine phosphatase: PSPH (100145875).

## Propanoyl-CoA metabolism, propanoyl-CoA => succinyl-CoA (module M00741, complete in this genome)
1) Propanoyl-CoA => (S)-Methylmalonyl-CoA. ATP + Propanoyl-CoA + HCO3- <=> ADP + Orthophosphate + (S)-Methylmalonyl-CoA (R01859, EC 6.4.1.3). Catalysed by propionyl-CoA carboxylase alpha subunit: PCCA (101112991); propionyl-CoA carboxylase beta subunit: PCCB (101113555).
2) (S)-Methylmalonyl-CoA => (R)-Methylmalonyl-CoA. (R)-Methylmalonyl-CoA <=> (S)-Methylmalonyl-CoA (R02765, EC 5.1.99.1). Catalysed by methylmalonyl-CoA/ethylmalonyl-CoA epimerase: MCEE (101117702).
3) (R)-Methylmalonyl-CoA <=> Succinyl-CoA (R00833, EC 5.4.99.2). Catalysed by methylmalonyl-CoA mutase: MMUT (101122731).

## Reductive pentose phosphate cycle (Calvin cycle) (module M00165, partly present)
1) CO2 + D-Ribulose 1,5-bisphosphate => 3-Phospho-D-glycerate. Reaction R00024. No gene is listed for this step.
2) 3-Phospho-D-glycerate <=> 3-Phospho-D-glyceroyl phosphate. Reaction R01512 (PGK1, PGK2), as in step 7 of module M00001.
3) 3-Phospho-D-glyceroyl phosphate <=> D-Glyceraldehyde 3-phosphate. Reaction R01061 (114110581, GAPDH), as in step 6 of module M00001.
4) D-Glyceraldehyde 3-phosphate <=> Glycerone phosphate. Reaction R01015 (TPI1), as in step 5 of module M00001.
5) D-Glyceraldehyde 3-phosphate + Glycerone phosphate <=> D-Fructose 1,6-bisphosphate. Reaction R01068 (ALDOC, ALDOA, ALDOB), as in step 4 of module M00001.
6) D-Fructose 1,6-bisphosphate => D-Fructose 6-phosphate. D-Fructose 1,6-bisphosphate + H2O <=> D-Fructose 6-phosphate + Orthophosphate (R00762, EC 3.1.3.11). Catalysed by fructose-1,6-bisphosphatase I: FBP1 (101113198), FBP2 (101113460).
7) D-Fructose 6-phosphate + D-Glyceraldehyde 3-phosphate <=> D-Erythrose 4-phosphate + D-Xylulose 5-phosphate. Reaction R01067 (TKTL2, TKT, TKTL1), as in step 8 of module M00004.
8) D-Erythrose 4-phosphate + Glycerone phosphate => Sedoheptulose 1,7-bisphosphate. Sedoheptulose 1,7-bisphosphate <=> Glycerone phosphate + D-Erythrose 4-phosphate (R01829, EC 4.1.2.13). Catalysed by fructose-bisphosphate aldolase, class I: ALDOC, ALDOA, ALDOB.
9) From the product of step 7: D-Erythrose 4-phosphate + D-Fructose 6-phosphate <=> Sedoheptulose 7-phosphate + D-Glyceraldehyde 3-phosphate. Reaction R08575 (TALDO1), as in step 7 of module M00004.
10) From the product of step 8: Sedoheptulose 1,7-bisphosphate => Sedoheptulose 7-phosphate. Reaction R01845. No gene is listed for this step.
11) Sedoheptulose 7-phosphate + D-Glyceraldehyde 3-phosphate <=> D-Ribose 5-phosphate + D-Xylulose 5-phosphate. Reaction R01641 (TKTL2, TKT, TKTL1), as in step 6 of module M00004.
12) D-Ribose 5-phosphate <=> D-Ribulose 5-phosphate. Reaction R01056 (RPIA), as in step 5 of module M00004.
13) From the product of step 11: D-Xylulose 5-phosphate <=> D-Ribulose 5-phosphate. Reaction R01529 (RPE), as in step 4 of module M00004.
14) D-Ribulose 5-phosphate => D-Ribulose 1,5-bisphosphate. Reaction R01523. No gene is listed for this step.

## Photorespiration (module M00532, partly present)
1) D-Ribulose 1,5-bisphosphate => 2-Phosphoglycolate + 3-Phospho-D-glycerate. Reaction R03140. No gene is listed for this step.
2) 2-Phosphoglycolate => Glycolate. 2-Phosphoglycolate + H2O <=> Glycolate + Orthophosphate (R01334, EC 3.1.3.18). Catalysed by phosphoglycolate phosphatase: PGP (101115175).
3) Glycolate + Oxygen <=> Glyoxylate + Hydrogen peroxide (R00475, EC 1.1.3.15). Catalysed by (S)-2-hydroxy-acid oxidase: HAO2 (101110803), HAO1 (101118465).
4) Hydrogen peroxide => Oxygen. 2 Hydrogen peroxide <=> Oxygen + 2 H2O (R00009, EC 1.11.1.6). Catalysed by catalase: CAT (100307035).
5) From the product of step 3: Glyoxylate + L-Glutamate => 2-Oxoglutarate + Glycine. Glycine + 2-Oxoglutarate <=> Glyoxylate + L-Glutamate (R00372, EC 2.6.1.44). Catalysed by alanine-glyoxylate transaminase / (R)-3-amino-2-methylpropionate-pyruvate transaminase: AGXT2 (101111660); alanine-glyoxylate transaminase / serine-glyoxylate transaminase / serine-pyruvate transaminase: AGXT (101103446).
* Alternative to step 5: Glyoxylate => Glycine. L-Alanine + Glyoxylate <=> Pyruvate + Glycine (R00369, EC 2.6.1.44). Catalysed by alanine-glyoxylate transaminase / (R)-3-amino-2-methylpropionate-pyruvate transaminase: AGXT2; alanine-glyoxylate transaminase / serine-glyoxylate transaminase / serine-pyruvate transaminase: AGXT.
6) Glycine => L-Serine. 5,10-Methylenetetrahydrofolate + Glycine + H2O <=> Tetrahydrofolate + L-Serine (R00945, EC 2.1.2.1). Catalysed by glycine hydroxymethyltransferase: SHMT2 (101101880), SHMT1 (443544).
7) L-Serine + Glyoxylate <=> Hydroxypyruvate + Glycine (R00588, EC 2.6.1.45). Catalysed by alanine-glyoxylate transaminase / serine-glyoxylate transaminase / serine-pyruvate transaminase: AGXT.
8) Hydroxypyruvate => D-Glycerate. Reaction R01388 or R01392. No gene is listed for this step.
9) D-Glycerate => 3-Phospho-D-glycerate. Reaction R01514. No gene is listed for this step.
10) From the product of step 7: Glycine => Ammonia. Reaction R01221 (GLDC, DLD, AMT, 101110116, GCSH, 114113596, 114113605, 114116451), as in step 4 of module M00621.

## Malonate semialdehyde pathway, propanoyl-CoA => acetyl-CoA (module M00013, partly present)
1) Propanoyl-CoA => Propenoyl-CoA. Electron-transferring flavoprotein + Propanoyl-CoA <=> Reduced electron-transferring flavoprotein + Propenoyl-CoA (R04432, EC 1.3.8.1). Catalysed by butyryl-CoA dehydrogenase: ACADS (101119850). Alternatively: Propanoyl-CoA + Oxygen <=> Propenoyl-CoA + Hydrogen peroxide (R12356, EC 1.3.3.6). Catalysed by acyl-CoA oxidase: ACOX1 (101118626), ACOX3 (101119642).
2) Propenoyl-CoA => 3-Hydroxypropionyl-CoA. 3-Hydroxypropionyl-CoA <=> Propenoyl-CoA + H2O (R03045, EC 4.2.1.17). Catalysed by enoyl-CoA hydratase: ECHS1 (101112867).
3) 3-Hydroxypropionyl-CoA => 3-Hydroxypropanoate. 3-Hydroxypropanoate + CoA <=> 3-Hydroxypropionyl-CoA + H2O (R03158, EC 3.1.2.4). Catalysed by 3-hydroxyisobutyryl-CoA hydrolase: HIBCH (101111161).
4) 3-Hydroxypropanoate => 3-Oxopropanoate. Reaction R01608. No gene is listed for this step.
5) 3-Oxopropanoate => Acetyl-CoA. 3-Oxopropanoate + CoA + NAD+ <=> Acetyl-CoA + CO2 + NADH + H+ (R00705, EC 1.2.1.18, 1.2.1.27). Catalysed by malonate-semialdehyde dehydrogenase (acetylating) / methylmalonate-semialdehyde dehydrogenase: ALDH6A1 (101106176). Alternatively: 3-Oxopropanoate + CoA + NADP+ <=> Acetyl-CoA + CO2 + NADPH + H+ (R00706, EC 1.2.1.18). Catalysed by malonate-semialdehyde dehydrogenase (acetylating) / methylmalonate-semialdehyde dehydrogenase: ALDH6A1.

## C4-dicarboxylic acid cycle, NAD - malic enzyme type (module M00171, partly present)
1) Phosphoenolpyruvate => Oxaloacetate. Reaction R00345. No gene is listed for this step.
2) Oxaloacetate <=> L-Aspartate. L-Aspartate + 2-Oxoglutarate <=> Oxaloacetate + L-Glutamate (R00355, EC 2.6.1.1). Catalysed by aspartate aminotransferase, cytoplasmic: GOT1L1 (101111158), GOT1 (101118747); aspartate aminotransferase, mitochondrial: GOT2 (443093).
3) L-Aspartate <=> Oxaloacetate. Reaction R00355 (GOT1L1, GOT1, GOT2), as in step 2 of module M00171.
4) Oxaloacetate <=> (S)-Malate. Reaction R00342 (MDH1, MDH2), as in step 10 of module M00009.
5) (S)-Malate <=> Pyruvate. (S)-Malate + NAD+ <=> Pyruvate + CO2 + NADH + H+ (R00214, EC 1.1.1.38). Catalysed by malate dehydrogenase (oxaloacetate-decarboxylating): ME2 (101117980).
6) Pyruvate <=> L-Alanine. L-Alanine + 2-Oxoglutarate <=> Pyruvate + L-Glutamate (R00258, EC 2.6.1.2). Catalysed by alanine transaminase: GPT2 (101109822), GPT (106991334).
7) L-Alanine <=> Pyruvate. Reaction R00258 (GPT2, GPT), as in step 6 of module M00171.
8) Pyruvate => Phosphoenolpyruvate. Reaction R00206. No gene is listed for this step.

## Further reactions
* Crotonoyl-CoA <=> (S)-3-Hydroxybutanoyl-CoA. (S)-3-Hydroxybutanoyl-CoA <=> Crotonoyl-CoA + H2O (R03026, EC 4.2.1.17). Catalysed by enoyl-CoA hydratase: ECHS1.
* Acetoacetyl-CoA <=> Acetyl-CoA. 2 Acetyl-CoA <=> CoA + Acetoacetyl-CoA (R00238, EC 2.3.1.9). Catalysed by acetyl-CoA C-acetyltransferase: ACAT1 (101104601), ACAT2 (101111975).
* (2S)-Ethylmalonyl-CoA <=> (2R)-Ethylmalonyl-CoA (R09979, EC 5.1.99.1). Catalysed by methylmalonyl-CoA/ethylmalonyl-CoA epimerase: MCEE.
* Pyruvate => Oxaloacetate. ATP + Pyruvate + HCO3- <=> ADP + Orthophosphate + Oxaloacetate (R00344, EC 6.4.1.1). Catalysed by pyruvate carboxylase: PC (101107484).
* D-Glycerate => 2-Phospho-D-glycerate. D-Glycerate + ATP <=> 2-Phospho-D-glycerate + ADP (R08572, EC 2.7.1.165). Catalysed by glycerate 2-kinase: GLYCTK (101111913).
* Acetate => Acetyl-CoA. ATP + Acetate + CoA <=> AMP + Diphosphate + Acetyl-CoA (R00235, EC 6.2.1.1). Catalysed by acetyl-CoA synthetase: ACSS2 (101114126), ACSS1 (780456).
* Glycerone => Glycerone phosphate. ATP + Glycerone <=> ADP + Glycerone phosphate (R01011, EC 2.7.1.29). Catalysed by triose/dihydroxyacetone kinase / FAD-AMP lyase (cyclizing): TKFC (101106378).
* (S)-Malate <=> Pyruvate + CO2. (S)-Malate + NADP+ <=> Pyruvate + CO2 + NADPH + H+ (R00216, EC 1.1.1.40). Catalysed by malate dehydrogenase (oxaloacetate-decarboxylating)(NADP+): ME1 (100189620), ME3 (101102434).
* D-Ribose 5-phosphate <=> 5-Phospho-alpha-D-ribose 1-diphosphate. ATP + D-Ribose 5-phosphate <=> AMP + 5-Phospho-alpha-D-ribose 1-diphosphate (R01049, EC 2.7.6.1). Catalysed by ribose-phosphate pyrophosphokinase: PRPS1L1 (101106518), PRPS1 (101115347), PRPS2 (101121663).
* 2-Oxoglutarate <=> L-Glutamate. L-Glutamate + NADP+ + H2O <=> 2-Oxoglutarate + Ammonia + NADPH + H+ (R00248, EC 1.4.1.3). Catalysed by glutamate dehydrogenase (NAD(P)+): 114108602, GLUD1 (443239).
* Pyruvate => Acetyl-CoA. Pyruvate + CoA + NAD+ <=> Acetyl-CoA + CO2 + NADH + H+ (R00209, EC 1.2.1.104). Catalysed by pyruvate dehydrogenase E1 component subunit alpha: 101103029, PDHA1 (101110118), PDHA2 (101113677); pyruvate dehydrogenase E1 component subunit beta: PDHB (101121975); dihydrolipoyl dehydrogenase: DLD; pyruvate dehydrogenase E2 component (dihydrolipoyllysine-residue acetyltransferase): DLAT (101110965).
* Butanoyl-CoA => Crotonoyl-CoA. Butanoyl-CoA + FAD <=> FADH2 + Crotonoyl-CoA (R01175, EC 1.3.3.6, 1.3.8.1). Catalysed by acyl-CoA oxidase: ACOX1, ACOX3; butyryl-CoA dehydrogenase: ACADS.
* 2-Oxoglutarate => Succinyl-CoA. 2-Oxoglutarate + CoA + NAD+ <=> Succinyl-CoA + CO2 + NADH + H+ (R08549, EC 1.2.1.105). Catalysed by 2-oxoglutarate dehydrogenase E1 component: OGDH, OGDHL; dihydrolipoyl dehydrogenase: DLD; 2-oxoglutarate dehydrogenase E2 component (dihydrolipoamide succinyltransferase): DLST.
* alpha-D-Glucose 6-phosphate <=> beta-D-Fructose 6-phosphate (R02740, EC 5.3.1.9). Catalysed by glucose-6-phosphate isomerase: GPI.
* L-Serine => Ammonia + Pyruvate. L-Serine <=> Pyruvate + Ammonia (R00220, EC 4.3.1.17, 4.3.1.19). Catalysed by L-serine/L-threonine ammonia-lyase: SDSL (101112089), SDS (101112348).
* Ammonia => Carbamoyl phosphate. 2 ATP + Ammonia + CO2 + H2O <=> 2 ADP + Orthophosphate + Carbamoyl phosphate (R00149, EC 6.3.4.16). Catalysed by carbamoyl-phosphate synthase (ammonia): CPS1 (101107584).
* D-Gluconic acid => 6-Phospho-D-gluconate. ATP + D-Gluconic acid <=> ADP + 6-Phospho-D-gluconate (R01737, EC 2.7.1.12). Catalysed by gluconokinase: IDNK (101115944).
* Formaldehyde => Formate. S-Formylglutathione + H2O <=> Formate + Glutathione (R00527, EC 3.1.2.12). Catalysed by S-formylglutathione hydrolase: ESD (101113080).
* Formaldehyde => Formate. S-(Hydroxymethyl)glutathione + NAD+ <=> S-Formylglutathione + NADH + H+ (R06983, EC 1.1.1.284). Catalysed by S-(hydroxymethyl)glutathione dehydrogenase / alcohol dehydrogenase: 101112223.
* D-Glucono-1,5-lactone => D-Gluconic acid. D-Glucono-1,5-lactone + H2O <=> D-Gluconic acid (R01519, EC 3.1.1.17). Catalysed by gluconolactonase: RGN (100171395).

## Modules complete in this genome
* Serine biosynthesis, glycerate-3P => serine (M00020)
* Citrate cycle, first carbon oxidation, oxaloacetate => 2-oxoglutarate (M00010)
* Citrate cycle, second carbon oxidation, 2-oxoglutarate => oxaloacetate (M00011)
* Glycolysis, core module involving three-carbon compounds (M00002)
* Pentose phosphate pathway (Pentose phosphate cycle) (M00004)
* PRPP biosynthesis, ribose-5P => PRPP (M00005)
* Pentose phosphate pathway, oxidative phase, glucose-6P => ribulose-5P (M00006)
* Glycolysis (Embden-Meyerhof pathway), glucose => pyruvate (M00001)
* Pentose phosphate pathway, non-oxidative phase, fructose-6P => ribose-5P (M00007)
* Citrate cycle (TCA cycle, Krebs cycle) (M00009)
* Propanoyl-CoA metabolism, propanoyl-CoA => succinyl-CoA (M00741)
* Glycine cleavage system (M00621)
* Pyruvate oxidation, pyruvate => acetyl-CoA (M00307)
